Cell Envelope Biosynthesis in an organism or community that the file does not name
Subsystem of 163_or_mb1_mdr_rdr_dp_mb2_lib_bz_fix (JorgeAEP/JorgeEspejel_MasterThesis), a genome-scale metabolic model of an organism or community that the file does not name. It holds 52 reactions and 44 genes.
The model file names no subsystems; reactions are grouped by the subsystem or pathway that their identifiers have in BiGG, VMH, KEGG or MetaCyc, so a group may be only a fragment of its pathway.

reaction | equation | compartment | EC | gene rule | PMID
3-hydroxyacyl-[acyl-carrier-protein] dehydratase (n-C14:0) | (R)-3-Hydroxytetradecanoyl-[acyl-carrier protein] → H2O + Trans-Tetradec-2-enoyl-[acyl-carrier protein] | cytosol | 2.3.1.-, 2.3.1.85, 2.3.1.86, 4.2.1.59, 4.2.1.61 | PLDIME_00947 or PLDIME_03735 | -
Enoyl-[acyl-carrier-protein] reductase (NADH) (n-C14:0) | H+ + NADH + Trans-Tetradec-2-enoyl-[acyl-carrier protein] → Myristoyl-ACP (n-C14:0ACP) + NAD+ | cytosol | 2.3.1.- | PLDIME_05490 | -
Fatty-acyl-ACP hydrolase | H2O + Myristoyl-ACP (n-C14:0ACP) → Acyl carrier protein + H+ + Tetradecanoate (n-C14:0) | cytosol | 3.1.2.14 | PLDIME_00791 | -
Acyl-[acyl-carrier-protein] synthetase (n-C14:0) | Acyl carrier protein + ATP + Tetradecanoate (n-C14:0) → AMP + Myristoyl-ACP (n-C14:0ACP) + Diphosphate | cytosol | 6.2.1.20 | PLDIME_03797 or PLDIME_05602 | -
Acyl-[acyl-carrier-protein] synthetase  (n-C16:0) | Acyl carrier protein + ATP + Hexadecanoate (n-C16:0) → AMP + Palmitoyl-ACP (n-C16:0ACP) + Diphosphate | cytosol | 6.2.1.20 | PLDIME_03797 or PLDIME_05602 | -
Fatty-acyl-ACP hydrolase | H2O + Palmitoyl-ACP (n-C16:0ACP) → Acyl carrier protein + H+ + Hexadecanoate (n-C16:0) | cytosol | 3.1.2.14 | PLDIME_00791 | -
Acyl-[acyl-carrier-protein] synthetase  (n-C18:1) | Acyl carrier protein + ATP + Octadecenoate (n-C18:1) → AMP + Cis-octadec-11-enoyl-[acyl-carrier protein] (n-C18:1) + Diphosphate | cytosol | - | PLDIME_03797 or PLDIME_05602 | -
Acyl-[acyl-carrier-protein] synthetase  (n-C10:0) | Acyl carrier protein + ATP + Decanoate (n-C10:0) → AMP + Decanoyl-ACP (n-C10:0ACP) + Diphosphate | cytosol | 6.2.1.20 | PLDIME_03797 or PLDIME_05602 | -
Fatty-acyl-ACP hydrolase | Decanoyl-ACP (n-C10:0ACP) + H2O → Acyl carrier protein + Decanoate (n-C10:0) + H+ | cytosol | 3.1.2.21 | PLDIME_00791 | -
Enoyl-[acyl-carrier-protein] reductase (NADPH) (n-C14:0) | H+ + NADPH + Trans-Tetradec-2-enoyl-[acyl-carrier protein] → Myristoyl-ACP (n-C14:0ACP) + NADP+ | cytosol | 2.3.1.86 | PLDIME_05490 | -
3-oxoacyl-[acyl-carrier-protein] reductase (n-C4:0) | Acetoacetyl-ACP + H+ + NADPH ⇌ (3R)-3-Hydroxyacyl-[acyl-carrier protein] + NADP+ | cytosol | 1.1.1.100 | PLDIME_00890 or PLDIME_01712 or PLDIME_03796 or PLDIME_05008 | -
3-hydroxyacyl-[acyl-carrier-protein] dehydratase (n-C4:0) | (3R)-3-Hydroxyacyl-[acyl-carrier protein] → But-2-enoyl-[acyl-carrier protein] + H2O | cytosol | 4.2.1.58 | PLDIME_00947 or PLDIME_03735 | -
D-alanine-D-alanine ligase (reversible) | 2 D-Alanine + ATP ⇌ ADP + D-Alanyl-D-alanine + H+ + Phosphate | cytosol | 6.3.2.4 | PLDIME_03193 or PLDIME_03289 | -
UDP-N-acetylmuramoyl-L-alanyl-D-glutamyl-meso-2,6-diaminopimeloyl-D-alanyl-D-alanine synthetase | D-Alanyl-D-alanine + ATP + UDP-N-acetylmuramoyl-L-alanyl-D-gamma-glutamyl-meso-2,6-diaminopimelate → ADP + H+ + Phosphate + UDP-N-acetylmuramoyl-L-alanyl-D-glutamyl-meso-2,6-diaminopimeloyl-D-alanyl-D-alanine | cytosol | 6.3.2.10 | PLDIME_03283 | -
Phospho-N-acetylmuramoyl-pentapeptide-transferase (meso-2,6-diaminopimelate) | Undecaprenyl phosphate + UDP-N-acetylmuramoyl-L-alanyl-D-glutamyl-meso-2,6-diaminopimeloyl-D-alanyl-D-alanine → Undecaprenyl-diphospho-N-acetylmuramoyl-L-alanyl-D-glutamyl-meso-2,6-diaminopimeloyl-D-alanyl-D-alanine + UMP | cytosol | 2.7.8.13 | PLDIME_03284 | -
UDP-N-acetylglucosamine-N-acetylmuramyl-(pentapeptide)pyrophosphoryl-undecaprenol N-acetylglucosamine transferase | UDP-N-acetyl-D-glucosamine + Undecaprenyl-diphospho-N-acetylmuramoyl-L-alanyl-D-glutamyl-meso-2,6-diaminopimeloyl-D-alanyl-D-alanine → H+ + Undecaprenyl-diphospho-N-acetylmuramoyl-(N-acetylglucosamine)-L-ala-D-glu-meso-2,6-diaminopimeloyl-D-ala-D-ala + UDP | cytosol | 2.4.1.227 | PLDIME_03287 | -
Ethanolamine ammonia-lyase | Ethanolamine → Acetaldehyde + Ammonium | cytosol | 4.3.1.7 | PLDIME_02916 and PLDIME_02917 | -
Fatty-acid-CoA ligase (decanoate transport via vectoral Co-A coupling) | ATP [cytosol] + CoA [cytosol] + Decanoate (n-C10:0) [periplasm] + H+ [periplasm] → AMP [cytosol] + Decanoyl-CoA (n-C10:0CoA) [cytosol] + H+ [cytosol] + Diphosphate [cytosol] | several | - | PLDIME_03577 or PLDIME_03578 or PLDIME_05377 or PLDIME_05602 | -
Fatty-acid-CoA thioesterase (decanoate) | Decanoyl-CoA (n-C10:0CoA) + H2O → CoA + Decanoate (n-C10:0) + H+ | cytosol | 3.1.2.2 | PLDIME_00408 or PLDIME_02992 | -
Fatty-acid-CoA ligase (dodecanoate transport via vectoral Co-A coupling) | ATP [cytosol] + CoA [cytosol] + Dodecanoate (n-C12:0) [periplasm] + H+ [periplasm] → AMP [cytosol] + Dodecanoyl-CoA (n-C12:0CoA) [cytosol] + H+ [cytosol] + Diphosphate [cytosol] | several | - | PLDIME_03577 or PLDIME_03578 or PLDIME_05377 or PLDIME_05602 | -
Fatty-acid-CoA thioesterase (dodecanoate) | Dodecanoyl-CoA (n-C12:0CoA) + H2O → CoA + Dodecanoate (n-C12:0) + H+ | cytosol | 3.1.2.2 | PLDIME_00408 or PLDIME_02992 | -
Fatty-acid-CoA ligase (tetradecanoate transport via vectoral Co-A coupling) | ATP [cytosol] + CoA [cytosol] + H+ [periplasm] + Tetradecanoate (n-C14:0) [periplasm] → AMP [cytosol] + H+ [cytosol] + Diphosphate [cytosol] + Tetradecanoyl-CoA (n-C14:0CoA) [cytosol] | several | - | PLDIME_03577 or PLDIME_03578 or PLDIME_05377 or PLDIME_05602 | -
Fatty-acid-CoA thioesterase (tetradecanoate) | H2O + Tetradecanoyl-CoA (n-C14:0CoA) → CoA + H+ + Tetradecanoate (n-C14:0) | cytosol | 3.1.2.2 | PLDIME_00408 or PLDIME_02203 or PLDIME_02992 | -
Fatty-acid-CoA ligase (tetradecenoate transport via vectoral Co-A coupling) | ATP [cytosol] + CoA [cytosol] + H+ [periplasm] + Tetradecenoate (n-C14:1) [periplasm] → AMP [cytosol] + H+ [cytosol] + Diphosphate [cytosol] + Tetradecenoyl-CoA (n-C14:1CoA) [cytosol] | several | - | PLDIME_03577 or PLDIME_03578 or PLDIME_05377 or PLDIME_05602 | -
Fatty-acid-CoA thioesterase (tetradecenoate) | H2O + Tetradecenoyl-CoA (n-C14:1CoA) → CoA + H+ + Tetradecenoate (n-C14:1) | cytosol | - | PLDIME_00408 or PLDIME_02992 | -
Fatty-acid-CoA ligase (hexadecanoate transport via vectoral Co-A coupling) | ATP [cytosol] + CoA [cytosol] + H+ [periplasm] + Hexadecanoate (n-C16:0) [periplasm] → AMP [cytosol] + H+ [cytosol] + Palmitoyl-CoA (n-C16:0CoA) [cytosol] + Diphosphate [cytosol] | several | - | PLDIME_03577 or PLDIME_03578 or PLDIME_05377 or PLDIME_05602 | -
Fatty-acid-CoA thioesterase (hexadecanoate) | H2O + Palmitoyl-CoA (n-C16:0CoA) → CoA + H+ + Hexadecanoate (n-C16:0) | cytosol | 3.1.2.2, 3.1.2.22 | PLDIME_00408 or PLDIME_02203 or PLDIME_02215 or PLDIME_02992 | -
Fatty-acid-CoA ligase (hexadecenoate transport via vectoral Co-A coupling) | ATP [cytosol] + CoA [cytosol] + H+ [periplasm] + Hexadecenoate (n-C16:1) [periplasm] → AMP [cytosol] + H+ [cytosol] + Hexadecenoyl-CoA (n-C16:1CoA) [cytosol] + Diphosphate [cytosol] | several | - | PLDIME_03577 or PLDIME_03578 or PLDIME_05377 or PLDIME_05602 | -
Fatty-acid-CoA thioesterase (hexadecenoate) | H2O + Hexadecenoyl-CoA (n-C16:1CoA) → CoA + H+ + Hexadecenoate (n-C16:1) | cytosol | - | PLDIME_00408 or PLDIME_02203 or PLDIME_02992 | -
Fatty-acid-CoA ligase (octadecanoate transport via vectoral Co-A coupling) | ATP [cytosol] + CoA [cytosol] + H+ [periplasm] + Octadecanoate (n-C18:0) [periplasm] → AMP [cytosol] + H+ [cytosol] + Diphosphate [cytosol] + Stearoyl-CoA (n-C18:0CoA) [cytosol] | several | - | PLDIME_03577 or PLDIME_03578 or PLDIME_05377 or PLDIME_05602 | -
Fatty-acid-CoA thioesterase (octadecanoate) | H2O + Stearoyl-CoA (n-C18:0CoA) → CoA + H+ + Octadecanoate (n-C18:0) | cytosol | 3.1.2.2 | PLDIME_00408 or PLDIME_02992 | -
Fatty-acid-CoA ligase (octadecenoate transport via vectoral Co-A coupling) | ATP [cytosol] + CoA [cytosol] + H+ [periplasm] + Octadecenoate (n-C18:1) [periplasm] → AMP [cytosol] + H+ [cytosol] + Octadecenoyl-CoA (n-C18:1CoA) [cytosol] + Diphosphate [cytosol] | several | - | PLDIME_03577 or PLDIME_03578 or PLDIME_05377 or PLDIME_05602 | -
Fatty-acid-CoA thioesterase (octadecenoate) | H2O + Octadecenoyl-CoA (n-C18:1CoA) → CoA + H+ + Octadecenoate (n-C18:1) | cytosol | - | PLDIME_00408 or PLDIME_02992 | -
Fatty-acid-CoA ligase (hexanoate transport via vectoral Co-A coupling) | ATP [cytosol] + CoA [cytosol] + H+ [periplasm] + Hexanoate (n-C6:0) [periplasm] → AMP [cytosol] + H+ [cytosol] + Hexanoyl-CoA (n-C6:0CoA) [cytosol] + Diphosphate [cytosol] | several | - | PLDIME_03577 or PLDIME_03578 or PLDIME_05377 or PLDIME_05602 | -
Fatty-acid-CoA thioesterase (hexanoate) | H2O + Hexanoyl-CoA (n-C6:0CoA) → CoA + H+ + Hexanoate (n-C6:0) | cytosol | - | PLDIME_00408 or PLDIME_02992 | -
Fatty-acid-CoA ligase (octanoate transport via vectoral Co-A coupling) | ATP [cytosol] + CoA [cytosol] + H+ [periplasm] + Octanoate (n-C8:0) [periplasm] → AMP [cytosol] + H+ [cytosol] + Octanoyl-CoA (n-C8:0CoA) [cytosol] + Diphosphate [cytosol] | several | - | PLDIME_03577 or PLDIME_03578 or PLDIME_05377 or PLDIME_05602 | -
Fatty-acid-CoA thioesterase (octanoate) | H2O + Octanoyl-CoA (n-C8:0CoA) → CoA + H+ + Octanoate (n-C8:0) | cytosol | - | PLDIME_00408 or PLDIME_02992 | -
Glucosamine-1-phosphate N-acetyltransferase | Acetyl-CoA + D-Glucosamine 1-phosphate → N-Acetyl-D-glucosamine 1-phosphate + CoA + H+ | cytosol | 2.3.1.157, 2.3.1.4 | PLDIME_02169 or PLDIME_03084 | -
UDP-N-acetylglucosamine diphosphorylase | N-Acetyl-D-glucosamine 1-phosphate + H+ + UTP → Diphosphate + UDP-N-acetyl-D-glucosamine | cytosol | 2.7.7.23 | PLDIME_02169 or PLDIME_03084 | -
UDP-N-acetylglucosamine 1-carboxyvinyltransferase | Phosphoenolpyruvate + UDP-N-acetyl-D-glucosamine → Phosphate + UDP-N-acetyl-3-O-(1-carboxyvinyl)-D-glucosamine | cytosol | 2.5.1.7 | PLDIME_01243 | -
UDP-N-acetylenolpyruvoylglucosamine reductase | H+ + NADPH + UDP-N-acetyl-3-O-(1-carboxyvinyl)-D-glucosamine → NADP+ + UDP-N-acetylmuramate | cytosol | 1.3.1.98 | PLDIME_03782 or PLDIME_04588 | -
UDP-N-acetylmuramoyl-L-alanine synthetase | L-Alanine + ATP + UDP-N-acetylmuramate → ADP + H+ + Phosphate + UDP-N-acetylmuramoyl-L-alanine | cytosol | 6.3.2.8 | PLDIME_02921 or PLDIME_03288 | -
UDP-N-acetylmuramoyl-L-alanyl-D-glutamate synthetase | ATP + D-Glutamate + UDP-N-acetylmuramoyl-L-alanine → ADP + H+ + Phosphate + UDP-N-acetylmuramoyl-L-alanyl-D-glutamate | cytosol | 6.3.2.9 | PLDIME_03285 | -
UDP-N-acetylmuramoyl-L-alanyl-D-glutamyl-meso-2,6-diaminopimelate synthetase | Meso-2,6-Diaminoheptanedioate + ATP + UDP-N-acetylmuramoyl-L-alanyl-D-glutamate → ADP + H+ + Phosphate + UDP-N-acetylmuramoyl-L-alanyl-D-gamma-glutamyl-meso-2,6-diaminopimelate | cytosol | 6.3.2.13 | PLDIME_03282 | -
UTP-glucose-1-phosphate uridylyltransferase (irreversible) | D-Glucose 1-phosphate + H+ + UTP → Diphosphate + UDPglucose | cytosol | 2.7.7.64, 2.7.7.9 | PLDIME_04777 | -
Glutamine-fructose-6-phosphate transaminase | D-Fructose 6-phosphate + L-Glutamine → D-Glucosamine 6-phosphate + L-Glutamate | cytosol | 2.6.1.16 | PLDIME_02171 | -
Phosphoglucosamine mutase | D-Glucosamine 1-phosphate ⇌ D-Glucosamine 6-phosphate | cytosol | 5.4.2.10 | PLDIME_01339 or PLDIME_02328 | -
Glutamate racemase | D-Glutamate ⇌ L-Glutamate | cytosol | 5.1.1.3 | PLDIME_03213 | -
Myo-inositol 1-phosphatase | H2O + 1D-myo-Inositol 1-phosphate → Myo-Inositol + Phosphate | cytosol | 3.1.3.25 | PLDIME_01090 or PLDIME_05610 | -
Undecaprenyl-diphosphatase | H2O + Undecaprenyl diphosphate → H+ + Phosphate + Undecaprenyl phosphate | cytosol | - | PLDIME_04867 | -
GDP-mannose phyrophosphatase | GDP-D-mannose + H2O → GMP + 2 H+ + D-Mannose 1-phosphate | cytosol | 3.6.1.-, 3.6.1.21 | PLDIME_06149 | -
Mannose-1-phosphate guanylyltransferase (GDP) | GDP + H+ + D-Mannose 1-phosphate → GDP-D-mannose + Phosphate | cytosol | 2.7.7.22 | PLDIME_01172 or PLDIME_02768 | -